A KEGG organism pathway
Organism: Phyllobacterium sp. 628 (Prokaryotes > Bacteria > Alphaproteobacteria > Phyllobacterium)
Projected from a reference pathway through KEGG orthologs, so not all of it need apply to this organism.

Reaction sequence 1
1) Pyruvate => (S)-2-Acetolactate. (S)-2-Acetolactate + CO2 <=> 2 Pyruvate (R00226, EC 2.2.1.6). Catalysed by acetolactate synthase I/II/III large subunit: HB779_04840, HB779_13030, HB779_18190, HB779_18630; acetolactate synthase I/III small subunit: ilvN (HB779_18185).
2) (S)-2-Acetolactate <=> 3-Hydroxy-3-methyl-2-oxobutanoic acid (R05071, EC 1.1.1.86). Catalysed by ketol-acid reductoisomerase: ilvC (HB779_18115).
3) 3-Hydroxy-3-methyl-2-oxobutanoic acid => (R)-2,3-Dihydroxy-3-methylbutanoate. (R)-2,3-Dihydroxy-3-methylbutanoate + NADP+ <=> 3-Hydroxy-3-methyl-2-oxobutanoic acid + NADPH + H+ (R04440, EC 1.1.1.86). Catalysed by ketol-acid reductoisomerase: ilvC.
- Alternative to steps 2-3: (S)-2-Acetolactate => (R)-2,3-Dihydroxy-3-methylbutanoate. (R)-2,3-Dihydroxy-3-methylbutanoate + NADP+ <=> (S)-2-Acetolactate + NADPH + H+ (R04439, EC 1.1.1.86). Catalysed by ketol-acid reductoisomerase: ilvC.
4) (R)-2,3-Dihydroxy-3-methylbutanoate => 3-Methyl-2-oxobutanoic acid. (R)-2,3-Dihydroxy-3-methylbutanoate <=> 3-Methyl-2-oxobutanoic acid + H2O (R04441, EC 4.2.1.9). Catalysed by dihydroxy-acid dehydratase: ilvD (HB779_05270), ilvD (HB779_07735).
5) 3-Methyl-2-oxobutanoic acid <=> L-Valine. L-Valine + 2-Oxoglutarate <=> 3-Methyl-2-oxobutanoic acid + L-Glutamate (R01214, EC 2.6.1.42). Catalysed by branched-chain amino acid aminotransferase: HB779_10905, HB779_19275.
6) New starting compound: 2-Oxobutanoate => (S)-2-Aceto-2-hydroxybutanoate. Pyruvate + 2-Oxobutanoate <=> (S)-2-Aceto-2-hydroxybutanoate + CO2 (R08648, EC 2.2.1.6). Catalysed by acetolactate synthase I/II/III large subunit: HB779_04840, HB779_13030, HB779_18190, HB779_18630; acetolactate synthase I/III small subunit: ilvN.
7) (S)-2-Aceto-2-hydroxybutanoate <=> (R)-3-Hydroxy-3-methyl-2-oxopentanoate (R05069, EC 1.1.1.86). Catalysed by ketol-acid reductoisomerase: ilvC.
8) (R)-3-Hydroxy-3-methyl-2-oxopentanoate => (R)-2,3-Dihydroxy-3-methylpentanoate. (R)-2,3-Dihydroxy-3-methylpentanoate + NADP+ <=> (R)-3-Hydroxy-3-methyl-2-oxopentanoate + NADPH + H+ (R05068, EC 1.1.1.86). Catalysed by ketol-acid reductoisomerase: ilvC.
9) (R)-2,3-Dihydroxy-3-methylpentanoate => (S)-3-Methyl-2-oxopentanoic acid. (R)-2,3-Dihydroxy-3-methylpentanoate <=> (S)-3-Methyl-2-oxopentanoic acid + H2O (R05070, EC 4.2.1.9). Catalysed by dihydroxy-acid dehydratase: ilvD.
10) (S)-3-Methyl-2-oxopentanoic acid <=> L-Isoleucine. L-Isoleucine + 2-Oxoglutarate <=> (S)-3-Methyl-2-oxopentanoic acid + L-Glutamate (R02199, EC 2.6.1.42). Catalysed by branched-chain amino acid aminotransferase: HB779_10905, HB779_19275.

Reaction sequence 2
1) 5-Phospho-alpha-D-ribose 1-diphosphate => 1-(5-Phospho-D-ribosyl)-ATP. 1-(5-Phospho-D-ribosyl)-ATP + Diphosphate <=> ATP + 5-Phospho-alpha-D-ribose 1-diphosphate (R01071, EC 2.4.2.17). Catalysed by ATP phosphoribosyltransferase: HB779_08715; ATP phosphoribosyltransferase regulatory subunit: HB779_08710.
2) 1-(5-Phospho-D-ribosyl)-ATP => Phosphoribosyl-AMP. 1-(5-Phospho-D-ribosyl)-ATP + H2O <=> Phosphoribosyl-AMP + Diphosphate (R04035, EC 3.6.1.31). Catalysed by phosphoribosyl-ATP pyrophosphohydrolase: HB779_04415.
3) Phosphoribosyl-AMP => 5-(5-Phospho-D-ribosylaminoformimino)-1-(5-phosphoribosyl)-imidazole-4-carboxamide. Phosphoribosyl-AMP + H2O <=> 5-(5-Phospho-D-ribosylaminoformimino)-1-(5-phosphoribosyl)-imidazole-4-carboxamide (R04037, EC 3.5.4.19). Catalysed by phosphoribosyl-AMP cyclohydrolase: hisI (HB779_15115).
4) 5-(5-Phospho-D-ribosylaminoformimino)-1-(5-phosphoribosyl)-imidazole-4-carboxamide <=> N-(5'-Phospho-D-1'-ribulosylformimino)-5-amino-1-(5''-phospho-D-ribosyl)-4-imidazolecarboxamide (R04640, EC 5.3.1.16). Catalysed by phosphoribosylformimino-5-aminoimidazole carboxamide ribotide isomerase: hisA (HB779_04405).
5) N-(5'-Phospho-D-1'-ribulosylformimino)-5-amino-1-(5''-phospho-D-ribosyl)-4-imidazolecarboxamide => D-erythro-1-(Imidazol-4-yl)glycerol 3-phosphate. N-(5'-Phospho-D-1'-ribulosylformimino)-5-amino-1-(5''-phospho-D-ribosyl)-4-imidazolecarboxamide + L-Glutamine <=> D-erythro-1-(Imidazol-4-yl)glycerol 3-phosphate + 1-(5'-Phosphoribosyl)-5-amino-4-imidazolecarboxamide + L-Glutamate (R04558, EC 4.3.2.10). Catalysed by imidazole glycerol-phosphate synthase subunit HisF: hisF (HB779_04410); imidazole glycerol-phosphate synthase subunit HisH: hisH (HB779_04400).
6) D-erythro-1-(Imidazol-4-yl)glycerol 3-phosphate => 3-(Imidazol-4-yl)-2-oxopropyl phosphate. D-erythro-1-(Imidazol-4-yl)glycerol 3-phosphate <=> 3-(Imidazol-4-yl)-2-oxopropyl phosphate + H2O (R03457, EC 4.2.1.19). Catalysed by imidazoleglycerol-phosphate dehydratase: hisB (HB779_04390).
7) 3-(Imidazol-4-yl)-2-oxopropyl phosphate => L-Histidinol phosphate. L-Histidinol phosphate + 2-Oxoglutarate <=> 3-(Imidazol-4-yl)-2-oxopropyl phosphate + L-Glutamate (R03243, EC 2.6.1.9). Catalysed by histidinol-phosphate aminotransferase: HB779_01795, HB779_05000, HB779_11385.
8) L-Histidinol phosphate => L-Histidinol. L-Histidinol phosphate + H2O <=> L-Histidinol + Orthophosphate (R03013, EC 3.1.3.15). Catalysed by histidinol-phosphatase: hisN (HB779_20340), HB779_22420.
9) L-Histidinol => L-Histidinal. L-Histidinol + NAD+ <=> L-Histidinal + NADH + H+ (R03012, EC 1.1.1.23). Catalysed by histidinol dehydrogenase: hisD (HB779_08290).
10) L-Histidinal => L-Histidine. L-Histidinal + H2O + NAD+ <=> L-Histidine + NADH + H+ (R01163, EC 1.1.1.23). Catalysed by histidinol dehydrogenase: hisD.

Reaction sequence 3
1) Chorismate => Anthranilate. Chorismate + Ammonia <=> Anthranilate + Pyruvate + H2O (R00985, EC 4.1.3.27). Catalysed by anthranilate synthase component II: HB779_13175; anthranilate synthase: HB779_19525. Alternatively: Chorismate + L-Glutamine <=> Anthranilate + Pyruvate + L-Glutamate (R00986, EC 4.1.3.27). Catalysed by anthranilate synthase component II: HB779_13175; anthranilate synthase: HB779_19525.
2) Anthranilate => N-(5-Phospho-D-ribosyl)anthranilate. N-(5-Phospho-D-ribosyl)anthranilate + Diphosphate <=> Anthranilate + 5-Phospho-alpha-D-ribose 1-diphosphate (R01073, EC 2.4.2.18). Catalysed by anthranilate phosphoribosyltransferase: trpD (HB779_13545).
3) N-(5-Phospho-D-ribosyl)anthranilate <=> 1-(2-Carboxyphenylamino)-1-deoxy-D-ribulose 5-phosphate (R03509, EC 5.3.1.24). Catalysed by phosphoribosylanthranilate isomerase: HB779_04535.
4) 1-(2-Carboxyphenylamino)-1-deoxy-D-ribulose 5-phosphate => Indoleglycerol phosphate. 1-(2-Carboxyphenylamino)-1-deoxy-D-ribulose 5-phosphate <=> Indoleglycerol phosphate + CO2 + H2O (R03508, EC 4.1.1.48). Catalysed by indole-3-glycerol phosphate synthase: trpC (HB779_13540).
5) Indoleglycerol phosphate => L-Tryptophan. L-Serine + Indoleglycerol phosphate <=> L-Tryptophan + D-Glyceraldehyde 3-phosphate + H2O (R02722, EC 4.2.1.20). Catalysed by tryptophan synthase alpha chain: HB779_04525; tryptophan synthase beta chain: trpB (HB779_04530).

Reaction sequence 4
1) Glycerone phosphate <=> D-Glyceraldehyde 3-phosphate. D-Glyceraldehyde 3-phosphate <=> Glycerone phosphate (R01015, EC 5.3.1.1). Catalysed by triosephosphate isomerase (TIM): HB779_13555.
2) D-Glyceraldehyde 3-phosphate <=> 3-Phospho-D-glyceroyl phosphate. D-Glyceraldehyde 3-phosphate + Orthophosphate + NAD+ <=> 3-Phospho-D-glyceroyl phosphate + NADH + H+ (R01061, EC 1.2.1.12). Catalysed by glyceraldehyde 3-phosphate dehydrogenase (phosphorylating): gap (HB779_02815).
3) 3-Phospho-D-glyceroyl phosphate <=> 3-Phospho-D-glycerate. ATP + 3-Phospho-D-glycerate <=> ADP + 3-Phospho-D-glyceroyl phosphate (R01512, EC 2.7.2.3). Catalysed by phosphoglycerate kinase: HB779_02810.
4) 3-Phospho-D-glycerate <=> 2-Phospho-D-glycerate. 2-Phospho-D-glycerate <=> 3-Phospho-D-glycerate (R01518, EC 5.4.2.11). Catalysed by 2,3-bisphosphoglycerate-dependent phosphoglycerate mutase: HB779_04785.
5) 2-Phospho-D-glycerate <=> Phosphoenolpyruvate. 2-Phospho-D-glycerate <=> Phosphoenolpyruvate + H2O (R00658, EC 4.2.1.11). Catalysed by enolase 1/2/3: eno (HB779_13590).
6) Phosphoenolpyruvate => Pyruvate. ATP + Pyruvate <=> ADP + Phosphoenolpyruvate (R00200, EC 2.7.1.40). Catalysed by pyruvate kinase: pyk (HB779_02690).

Reaction sequence 5
1) L-Glutamate => N-Acetyl-L-glutamate. Acetyl-CoA + L-Glutamate <=> CoA + N-Acetyl-L-glutamate (R00259, EC 2.3.1.1). Catalysed by glutamate N-acetyltransferase / amino-acid N-acetyltransferase: argJ (HB779_01575).
2) N-Acetyl-L-glutamate => N-Acetyl-L-glutamate 5-phosphate. ATP + N-Acetyl-L-glutamate <=> ADP + N-Acetyl-L-glutamate 5-phosphate (R02649, EC 2.7.2.8). Catalysed by acetylglutamate kinase: argB (HB779_07185).
3) N-Acetyl-L-glutamate 5-phosphate => N-Acetyl-L-glutamate 5-semialdehyde. N-Acetyl-L-glutamate 5-semialdehyde + Orthophosphate + NADP+ <=> N-Acetyl-L-glutamate 5-phosphate + NADPH + H+ (R03443, EC 1.2.1.38). Catalysed by N-acetyl-gamma-glutamyl-phosphate reductase: argC (HB779_12640).
4) N-Acetyl-L-glutamate 5-semialdehyde => N-Acetylornithine. N-Acetylornithine + 2-Oxoglutarate <=> N-Acetyl-L-glutamate 5-semialdehyde + L-Glutamate (R02283, EC 2.6.1.11). Catalysed by acetylornithine/N-succinyldiaminopimelate aminotransferase: HB779_08045.
5) N-Acetylornithine => L-Ornithine. N-Acetylornithine + L-Glutamate <=> L-Ornithine + N-Acetyl-L-glutamate (R02282, EC 2.3.1.35). Catalysed by glutamate N-acetyltransferase / amino-acid N-acetyltransferase: argJ.

Reaction sequence 6
1) D-Fructose 6-phosphate + D-Glyceraldehyde 3-phosphate <=> D-Erythrose 4-phosphate + D-Xylulose 5-phosphate (R01067, EC 2.2.1.1). Catalysed by transketolase: tkt (HB779_02820).
2) D-Erythrose 4-phosphate + D-Fructose 6-phosphate <=> Sedoheptulose 7-phosphate + D-Glyceraldehyde 3-phosphate. Sedoheptulose 7-phosphate + D-Glyceraldehyde 3-phosphate <=> D-Erythrose 4-phosphate + D-Fructose 6-phosphate (R08575, EC 2.2.1.2). Catalysed by transaldolase: fsa (HB779_03415).
3) Sedoheptulose 7-phosphate + D-Glyceraldehyde 3-phosphate <=> D-Ribose 5-phosphate + D-Xylulose 5-phosphate (R01641, EC 2.2.1.1). Catalysed by transketolase: tkt.
4) D-Xylulose 5-phosphate <=> D-Ribulose 5-phosphate. D-Ribulose 5-phosphate <=> D-Xylulose 5-phosphate (R01529, EC 5.1.3.1). Catalysed by ribulose-phosphate 3-epimerase: HB779_16640.
5) D-Ribulose 5-phosphate <=> D-Ribose 5-phosphate. D-Ribose 5-phosphate <=> D-Ribulose 5-phosphate (R01056, EC 5.3.1.6). Catalysed by ribose 5-phosphate isomerase A: rpiA (HB779_17055).

Reaction sequence 7
1) Oxaloacetate + Acetyl-CoA => Citrate. Citrate + CoA <=> Acetyl-CoA + H2O + Oxaloacetate (R00351, EC 2.3.3.1). Catalysed by citrate synthase: HB779_10275, HB779_10280, gltA (HB779_13365).
2) Citrate => Isocitrate. Citrate <=> cis-Aconitate + H2O (R01325, EC 4.2.1.3). Catalysed by aconitate hydratase: acnA (HB779_04050). Then: Isocitrate <=> cis-Aconitate + H2O (R01900, EC 4.2.1.3). Catalysed by aconitate hydratase: acnA. Alternatively: Citrate <=> Isocitrate (R01324, EC 4.2.1.3). Catalysed by aconitate hydratase: acnA.
3) Isocitrate => 2-Oxoglutarate. Isocitrate + NADP+ <=> Oxalosuccinate + NADPH + H+ (R01899, EC 1.1.1.42). Catalysed by isocitrate dehydrogenase: HB779_16810. Then: Oxalosuccinate <=> 2-Oxoglutarate + CO2 (R00268, EC 1.1.1.42). Catalysed by isocitrate dehydrogenase: HB779_16810. Alternatively: Isocitrate + NADP+ <=> 2-Oxoglutarate + CO2 + NADPH + H+ (R00267, EC 1.1.1.42). Catalysed by isocitrate dehydrogenase: HB779_16810.

Reaction sequence 8
1) L-Glutamate => L-Glutamyl 5-phosphate. ATP + L-Glutamate <=> ADP + L-Glutamyl 5-phosphate (R00239, EC 2.7.2.11). Catalysed by glutamate 5-kinase: HB779_03075.
2) L-Glutamyl 5-phosphate => L-Glutamate 5-semialdehyde. L-Glutamate 5-semialdehyde + Orthophosphate + NADP+ <=> L-Glutamyl 5-phosphate + NADPH + H+ (R03313, EC 1.2.1.41). Catalysed by glutamate-5-semialdehyde dehydrogenase: HB779_03070.
3) L-Glutamate 5-semialdehyde => (S)-1-Pyrroline-5-carboxylate. L-Glutamate 5-semialdehyde <=> (S)-1-Pyrroline-5-carboxylate + H2O (R03314). Non-enzymatic.
4) (S)-1-Pyrroline-5-carboxylate => L-Proline. L-Proline + NADP+ <=> (S)-1-Pyrroline-5-carboxylate + NADPH + H+ (R01251, EC 1.5.1.2). Catalysed by pyrroline-5-carboxylate reductase: HB779_08420.

Reaction sequence 9
1) Carbamoyl phosphate + L-Ornithine => L-Citrulline. Carbamoyl phosphate + L-Ornithine <=> Orthophosphate + L-Citrulline (R01398, EC 2.1.3.3). Catalysed by ornithine carbamoyltransferase: argF (HB779_08050).
2) L-Citrulline + L-Aspartate => N-(L-Arginino)succinate. ATP + L-Citrulline + L-Aspartate <=> AMP + Diphosphate + N-(L-Arginino)succinate (R01954, EC 6.3.4.5). Catalysed by argininosuccinate synthase: HB779_04150.
3) N-(L-Arginino)succinate => L-Arginine + Fumarate. N-(L-Arginino)succinate <=> Fumarate + L-Arginine (R01086, EC 4.3.2.1). Catalysed by argininosuccinate lyase: argH (HB779_01730), argH (HB779_05600).

Reaction sequence 10
1) L-Serine => O-Acetyl-L-serine. L-Serine + Acetyl-CoA <=> O-Acetyl-L-serine + CoA (R00586, EC 2.3.1.30). Catalysed by serine O-acetyltransferase: cysE (HB779_15165).
2) O-Acetyl-L-serine + Hydrogen sulfide => L-Cysteine. O-Acetyl-L-serine + Hydrogen sulfide <=> L-Cysteine + Acetate (R00897, EC 2.5.1.47). Catalysed by cysteine synthase: cysK (HB779_05905), HB779_16035.

Reaction sequence 11 (genes listed for only part of it)
1) L-Aspartate => 4-Phospho-L-aspartate. ATP + L-Aspartate <=> ADP + 4-Phospho-L-aspartate (R00480, EC 2.7.2.4). Catalysed by aspartate kinase: HB779_01510.
2) 4-Phospho-L-aspartate => L-Aspartate 4-semialdehyde. L-Aspartate 4-semialdehyde + Orthophosphate + NADP+ <=> 4-Phospho-L-aspartate + NADPH + H+ (R02291, EC 1.2.1.11). Catalysed by aspartate-semialdehyde dehydrogenase: HB779_04205.
3) L-Aspartate 4-semialdehyde => (2S,4S)-4-Hydroxy-2,3,4,5-tetrahydrodipicolinate. L-Aspartate 4-semialdehyde + Pyruvate <=> (2S,4S)-4-Hydroxy-2,3,4,5-tetrahydrodipicolinate + H2O (R10147, EC 4.3.3.7). Catalysed by 4-hydroxy-tetrahydrodipicolinate synthase: HB779_11515, HB779_20815, HB779_24375.
4) (2S,4S)-4-Hydroxy-2,3,4,5-tetrahydrodipicolinate => 2,3,4,5-Tetrahydrodipicolinate. 2,3,4,5-Tetrahydrodipicolinate + NAD+ + H2O <=> (2S,4S)-4-Hydroxy-2,3,4,5-tetrahydrodipicolinate + NADH + H+ (R04198, EC 1.17.1.8). Catalysed by 4-hydroxy-tetrahydrodipicolinate reductase: HB779_04790. Alternatively: 2,3,4,5-Tetrahydrodipicolinate + NADP+ + H2O <=> (2S,4S)-4-Hydroxy-2,3,4,5-tetrahydrodipicolinate + NADPH + H+ (R04199, EC 1.17.1.8). Catalysed by 4-hydroxy-tetrahydrodipicolinate reductase: HB779_04790.
5) 2,3,4,5-Tetrahydrodipicolinate => N-Succinyl-2-L-amino-6-oxoheptanedioate. Succinyl-CoA + 2,3,4,5-Tetrahydrodipicolinate + H2O <=> CoA + N-Succinyl-2-L-amino-6-oxoheptanedioate (R04365, EC 2.3.1.117). Catalysed by 2,3,4,5-tetrahydropyridine-2,6-dicarboxylate N-succinyltransferase: dapD (HB779_07220).
6) N-Succinyl-2-L-amino-6-oxoheptanedioate => N-Succinyl-LL-2,6-diaminoheptanedioate. N-Succinyl-LL-2,6-diaminoheptanedioate + 2-Oxoglutarate <=> N-Succinyl-2-L-amino-6-oxoheptanedioate + L-Glutamate (R04475, EC 2.6.1.17). Catalysed by acetylornithine/N-succinyldiaminopimelate aminotransferase: HB779_08045.
7) N-Succinyl-LL-2,6-diaminoheptanedioate => LL-2,6-Diaminoheptanedioate. N-Succinyl-LL-2,6-diaminoheptanedioate + H2O <=> Succinate + LL-2,6-Diaminoheptanedioate (R02734, EC 3.5.1.18). Catalysed by succinyl-diaminopimelate desuccinylase: dapE (HB779_07235), HB779_17670.
8) LL-2,6-Diaminoheptanedioate <=> meso-2,6-Diaminoheptanedioate (R02735, EC 5.1.1.7). Catalysed by diaminopimelate epimerase: HB779_03995.
9) meso-2,6-Diaminoheptanedioate => L-Lysine. Reaction R00451. No gene is listed for this step.

Reaction sequence 12 (genes listed for only part of it)
1) Phosphoenolpyruvate + D-Erythrose 4-phosphate => 2-Dehydro-3-deoxy-D-arabino-heptonate 7-phosphate. Reaction R01826. No gene is listed for this step.
2) 2-Dehydro-3-deoxy-D-arabino-heptonate 7-phosphate => 3-Dehydroquinate. 2-Dehydro-3-deoxy-D-arabino-heptonate 7-phosphate <=> 3-Dehydroquinate + Orthophosphate (R03083, EC 4.2.3.4). Catalysed by 3-dehydroquinate synthase: HB779_01870.
3) 3-Dehydroquinate => 3-Dehydroshikimate. 3-Dehydroquinate <=> 3-Dehydroshikimate + H2O (R03084, EC 4.2.1.10). Catalysed by 3-dehydroquinate dehydratase II: aroQ (HB779_15355), aroQ (HB779_22990).
4) 3-Dehydroshikimate => Shikimate. Shikimate + NADP+ <=> 3-Dehydroshikimate + NADPH + H+ (R02413, EC 1.1.1.25). Catalysed by shikimate dehydrogenase: HB779_04325.
5) Shikimate => Shikimate 3-phosphate. ATP + Shikimate <=> ADP + Shikimate 3-phosphate (R02412, EC 2.7.1.71). Catalysed by shikimate kinase: HB779_01875.
6) Shikimate 3-phosphate => 5-O-(1-Carboxyvinyl)-3-phosphoshikimate. Phosphoenolpyruvate + Shikimate 3-phosphate <=> Orthophosphate + 5-O-(1-Carboxyvinyl)-3-phosphoshikimate (R03460, EC 2.5.1.19). Catalysed by 3-phosphoshikimate 1-carboxyvinyltransferase: aroA (HB779_04890).
7) 5-O-(1-Carboxyvinyl)-3-phosphoshikimate => Chorismate. 5-O-(1-Carboxyvinyl)-3-phosphoshikimate <=> Chorismate + Orthophosphate (R01714, EC 4.2.3.5). Catalysed by chorismate synthase: aroC (HB779_09970).

Reaction sequence 13 (genes listed for only part of it)
1) L-Aspartate => 4-Phospho-L-aspartate. Reaction R00480 (HB779_01510), as in step 1 of reaction sequence 11.
2) 4-Phospho-L-aspartate => L-Aspartate 4-semialdehyde. Reaction R02291 (HB779_04205), as in step 2 of reaction sequence 11.
3) L-Aspartate 4-semialdehyde => L-Homoserine. Reaction R01773 or R01775. No gene is listed for this step.
4) L-Homoserine => O-Succinyl-L-homoserine. Succinyl-CoA + L-Homoserine <=> CoA + O-Succinyl-L-homoserine (R01777, EC 2.3.1.46). Catalysed by homoserine O-succinyltransferase/O-acetyltransferase: HB779_05495.
5) O-Succinyl-L-homoserine => L-Cystathionine. Reaction R03260. No gene is listed for this step.
6) From the product of step 3: L-Homoserine => O-Phospho-L-homoserine. ATP + L-Homoserine <=> ADP + O-Phospho-L-homoserine (R01771, EC 2.7.1.39). Catalysed by homoserine kinase type II: HB779_10100.
7) O-Phospho-L-homoserine => L-Cystathionine. Reaction R13363. No gene is listed for this step.
8) L-Cystathionine => L-Homocysteine. L-Cystathionine + H2O <=> L-Homocysteine + Ammonia + Pyruvate (R01286, EC 4.4.1.13). Catalysed by cysteine-S-conjugate beta-lyase: HB779_12265.
9) L-Homocysteine => L-Methionine. 5-Methyltetrahydrofolate + L-Homocysteine <=> Tetrahydrofolate + L-Methionine (R00946, EC 2.1.1.13). Catalysed by 5-methyltetrahydrofolate--homocysteine methyltransferase: bmt (HB779_17835), HB779_17905, metH (HB779_23555).

Reaction sequence 14
1) Chorismate <=> Prephenate (R01715, EC 5.4.99.5). Catalysed by chorismate mutase: HB779_03590; chorismate mutase: HB779_09755.
2) Prephenate => Phenylpyruvate. Prephenate <=> Phenylpyruvate + H2O + CO2 (R01373, EC 4.2.1.51, 4.2.1.91). Catalysed by cyclohexadienyl dehydratase: HB779_12705; prephenate dehydratase: HB779_07690.
3) Phenylpyruvate => L-Phenylalanine. L-Phenylalanine + 2-Oxoglutarate <=> Phenylpyruvate + L-Glutamate (R00694, EC 2.6.1.1, 2.6.1.9). Catalysed by aspartate aminotransferase: HB779_19100, HB779_20190; histidinol-phosphate aminotransferase: HB779_01795, HB779_05000, HB779_11385.

Reaction sequence 15 (genes listed for only part of it)
1) Pyruvate => (R)-2-Methylmalate. Reaction R07399. No gene is listed for this step.
2) (R)-2-Methylmalate => 2-Methylmaleate. (R)-2-Methylmalate <=> 2-Methylmaleate + H2O (R03896, EC 4.2.1.35). Catalysed by 3-isopropylmalate/(R)-2-methylmalate dehydratase large subunit: leuC (HB779_03865); 3-isopropylmalate/(R)-2-methylmalate dehydratase small subunit: leuD (HB779_04210).
3) 2-Methylmaleate => D-erythro-3-Methylmalate. 2-Methylmaleate + H2O <=> D-erythro-3-Methylmalate (R03898, EC 4.2.1.35). Catalysed by 3-isopropylmalate/(R)-2-methylmalate dehydratase large subunit: leuC; 3-isopropylmalate/(R)-2-methylmalate dehydratase small subunit: leuD.
4) D-erythro-3-Methylmalate => 2-Oxobutanoate. 2-Oxobutanoate + CO2 + NADH + H+ <=> D-erythro-3-Methylmalate + NAD+ (R00994, EC 1.1.1.85). Catalysed by 3-isopropylmalate dehydrogenase: leuB (HB779_04195).

Reaction sequence 16 (genes listed for only part of it)
1) 3-Phospho-D-glycerate <=> 3-Phosphonooxypyruvate. 3-Phospho-D-glycerate + NAD+ <=> 3-Phosphonooxypyruvate + NADH + H+ (R01513, EC 1.1.1.95). Catalysed by D-3-phosphoglycerate dehydrogenase / 2-oxoglutarate reductase: HB779_02340.
2) 3-Phosphonooxypyruvate <=> O-Phospho-L-serine. O-Phospho-L-serine + 2-Oxoglutarate <=> 3-Phosphonooxypyruvate + L-Glutamate (R04173, EC 2.6.1.52). Catalysed by phosphoserine aminotransferase: HB779_02345.
3) O-Phospho-L-serine => L-Serine. Reaction R00582. No gene is listed for this step.

Further reactions
- L-Threonine => 2-Oxobutanoate. L-Threonine <=> 2-Oxobutanoate + Ammonia (R00996, EC 4.3.1.19). Catalysed by threonine dehydratase: HB779_05935, ilvA (HB779_16080), eutB (HB779_21180), HB779_22640.
- L-Methionine => S-Adenosyl-L-methionine. Orthophosphate + Diphosphate + S-Adenosyl-L-methionine <=> ATP + L-Methionine + H2O (R00177, EC 2.5.1.6). Catalysed by S-adenosylmethionine synthetase: HB779_07355.
- S-Adenosyl-L-homocysteine => S-Ribosyl-L-homocysteine. S-Adenosyl-L-homocysteine + H2O <=> S-Ribosyl-L-homocysteine + Adenine (R00194, EC 3.2.2.9). Catalysed by adenosylhomocysteine nucleosidase: HB779_09210.
- L-Arginine => L-Ornithine + Urea. L-Arginine + H2O <=> L-Ornithine + Urea (R00551, EC 3.5.3.1). Catalysed by arginase: rocF (HB779_13160).
- O-Phospho-L-homoserine => L-Threonine. O-Phospho-L-homoserine + H2O <=> L-Threonine + Orthophosphate (R01466, EC 4.2.3.1). Catalysed by threonine synthase: HB779_10140.
- D-Fructose 6-phosphate <=> D-Fructose 1,6-bisphosphate. ATP + D-Fructose 6-phosphate <=> ADP + D-Fructose 1,6-bisphosphate (R00756, EC 2.7.1.11). Catalysed by ATP-dependent phosphofructokinase / diphosphate-dependent phosphofructokinase: HB779_24705.
- D-Fructose 1,6-bisphosphate <=> D-Glyceraldehyde 3-phosphate. D-Fructose 1,6-bisphosphate <=> Glycerone phosphate + D-Glyceraldehyde 3-phosphate (R01068, EC 4.1.2.13). Catalysed by fructose-bisphosphate aldolase, class I: HB779_02805.
- Prephenate => 3-(4-Hydroxyphenyl)pyruvate. Prephenate + NAD+ <=> 3-(4-Hydroxyphenyl)pyruvate + CO2 + NADH + H+ (R01728, EC 1.3.1.12). Catalysed by cyclohexadieny/prephenate dehydrogenase: HB779_01790.
- 3-(4-Hydroxyphenyl)pyruvate => L-Tyrosine. L-Tyrosine + 2-Oxoglutarate <=> 3-(4-Hydroxyphenyl)pyruvate + L-Glutamate (R00734, EC 2.6.1.1, 2.6.1.9). Catalysed by aspartate aminotransferase: HB779_19100, HB779_20190; histidinol-phosphate aminotransferase: HB779_01795, HB779_05000, HB779_11385.
- L-Arogenate => L-Tyrosine. L-Arogenate + NAD+ <=> L-Tyrosine + CO2 + NADH + H+ (R00732, EC 1.3.1.43). Catalysed by cyclohexadieny/prephenate dehydrogenase: HB779_01790.
- L-Arogenate => L-Phenylalanine. L-Arogenate <=> L-Phenylalanine + H2O + CO2 (R00691, EC 4.2.1.51, 4.2.1.91). Catalysed by cyclohexadienyl dehydratase: HB779_12705; prephenate dehydratase: HB779_07690.
- D-Ribose 5-phosphate => 5-Phospho-alpha-D-ribose 1-diphosphate. ATP + D-Ribose 5-phosphate <=> AMP + 5-Phospho-alpha-D-ribose 1-diphosphate (R01049, EC 2.7.6.1). Catalysed by ribose-phosphate pyrophosphokinase: HB779_19350.
- Pyruvate => Oxaloacetate. ATP + Pyruvate + HCO3- <=> ADP + Orthophosphate + Oxaloacetate (R00344, EC 6.4.1.1). Catalysed by pyruvate carboxylase: pyc (HB779_02975).
- 3-Methyl-2-oxobutanoic acid => alpha-Isopropylmalate. alpha-Isopropylmalate + CoA <=> Acetyl-CoA + 3-Methyl-2-oxobutanoic acid + H2O (R01213, EC 2.3.3.13). Catalysed by 2-isopropylmalate synthase: leuA (HB779_19505).
- alpha-Isopropylmalate => (2R,3S)-3-Isopropylmalate. (2R,3S)-3-Isopropylmalate <=> alpha-Isopropylmalate (R10170, EC 4.2.1.33). Catalysed by 3-isopropylmalate/(R)-2-methylmalate dehydratase large subunit: leuC; 3-isopropylmalate/(R)-2-methylmalate dehydratase small subunit: leuD.
- (2R,3S)-3-Isopropylmalate => 4-Methyl-2-oxopentanoate. (2R,3S)-3-Isopropylmalate + NAD+ <=> 4-Methyl-2-oxopentanoate + CO2 + NADH + H+ (R10052, EC 1.1.1.85). Catalysed by 3-isopropylmalate dehydrogenase: leuB.
- L-Aspartate <=> Oxaloacetate. L-Aspartate + 2-Oxoglutarate <=> Oxaloacetate + L-Glutamate (R00355, EC 2.6.1.1). Catalysed by aspartate aminotransferase: HB779_19100, HB779_20190.
- L-Glutamate => L-Glutamine. ATP + L-Glutamate + Ammonia <=> ADP + Orthophosphate + L-Glutamine (R00253, EC 6.3.1.2). Catalysed by glutamine synthetase: HB779_08495, glnA (HB779_14535), HB779_20110, HB779_24475.
- L-Glutamine => L-Glutamate. 2 L-Glutamate + NADP+ <=> L-Glutamine + 2-Oxoglutarate + NADPH + H+ (R00114, EC 1.4.1.13). Catalysed by glutamate synthase (NADPH) large chain: gltB (HB779_20315); glutamate synthase (NADPH) small chain: HB779_20310.
- L-Threonine <=> Glycine. L-Threonine <=> Glycine + Acetaldehyde (R00751, EC 4.1.2.48). Catalysed by threonine aldolase: HB779_20320.
- Glycine <=> L-Serine. 5,10-Methylenetetrahydrofolate + Glycine + H2O <=> Tetrahydrofolate + L-Serine (R00945, EC 2.1.2.1). Catalysed by glycine hydroxymethyltransferase: HB779_12405.
- L-Serine => Pyruvate. L-Serine <=> Pyruvate + Ammonia (R00220, EC 4.3.1.19). Catalysed by threonine dehydratase: HB779_05935, ilvA, eutB, HB779_22640.
- (S)-1-Pyrroline-5-carboxylate => L-Proline. L-Proline + NAD+ <=> (S)-1-Pyrroline-5-carboxylate + NADH + H+ (R01248, EC 1.5.1.2). Catalysed by pyrroline-5-carboxylate reductase: HB779_08420.
- O-Phospho-L-serine => L-Cysteine. O-Phospho-L-serine + Hydrogen sulfide <=> L-Cysteine + Orthophosphate (R07274, EC 2.5.1.47). Catalysed by cysteine synthase: cysK, HB779_16035.
- L-Phenylalanine => L-Tyrosine. Tetrahydrobiopterin + L-Phenylalanine + Oxygen <=> Dihydrobiopterin + L-Tyrosine + H2O (R01795, EC 1.14.16.1). Catalysed by phenylalanine-4-hydroxylase: phhA (HB779_07195).
- L-Histidinol => L-Histidine. L-Histidinol + 2 NAD+ + H2O <=> L-Histidine + 2 NADH + 2 H+ (R01158, EC 1.1.1.23). Catalysed by histidinol dehydrogenase: hisD.
- L-Leucine <=> 4-Methyl-2-oxopentanoate. L-Leucine + 2-Oxoglutarate <=> 4-Methyl-2-oxopentanoate + L-Glutamate (R01090, EC 2.6.1.42). Catalysed by branched-chain amino acid aminotransferase: HB779_10905, HB779_19275.

This pathway is Biosynthesis of amino acids - Phyllobacterium sp. 628.
KEGG pathway phyl01230
Class: Pathway map

Modules complete in this genome
- Valine/isoleucine biosynthesis, pyruvate => valine / 2-oxobutanoate => isoleucine (M00019)
- Cysteine biosynthesis, serine => cysteine (M00021)
- Tryptophan biosynthesis, chorismate => tryptophan (M00023)
- Histidine biosynthesis, PRPP => histidine (M00026)
- Ornithine biosynthesis, glutamate => ornithine (M00028)
- Citrate cycle, first carbon oxidation, oxaloacetate => 2-oxoglutarate (M00010)
- Glycolysis, core module involving three-carbon compounds (M00002)
- PRPP biosynthesis, ribose-5P => PRPP (M00005)
- Pentose phosphate pathway, non-oxidative phase, fructose-6P => ribose-5P (M00007)
- Proline biosynthesis, glutamate => proline (M00015)
- Isoleucine biosynthesis, threonine => 2-oxobutanoate => isoleucine (M00570)
- Leucine biosynthesis, 2-oxoisovalerate => 2-oxoisocaproate (M00432)
- Arginine biosynthesis, ornithine => arginine (M00844)
